AGORA2 Staphylococcus epidermidis 12142587: CoA synthesis
Organism: Staphylococcus epidermidis 12142587
11 reactions and 12 genes.

1. acyl-carrier protein synthase, EC 2.7.8.7
   apoprotein + CoA => acyl carrier protein + H+ + adenosine 3,5-bismonophosphate(4-)  (cytosol)
   Genes: C775_RS0106290 or (C775_RS0111270 or WP_017465186.1)

2. 3-methyl-2-oxobutanoate hydroxymethyltransferase, EC 2.1.2.11
   3-methyl-2-oxobutanoate + H2O + 5,10-Methylenetetrahydrofolate => 2-Dehydropantoate + 5,6,7,8-Tetrahydrofolate  (cytosol)
   Genes: 1235440.3.2303.peg

3. 2-dehydropantoate 2-reductase, EC 1.1.1.169
   2-Dehydropantoate + H+ + NADPH => NADP+ + (R)-Pantoate  (cytosol)
   Genes: 1235440.3.2302.peg or 1235440.3.869.peg

4. pantothenate synthase, EC 6.3.2.1
   beta-alanine + ATP + (R)-Pantoate => AMP + H+ + (R)-Pantothenate + Diphosphate  (cytosol)
   Genes: 1235440.3.2304.peg

5. Pantothenate Kinase, EC 2.7.1.33
   ATP + (R)-Pantothenate => D-4-Phosphopantothenate + ADP + H+  (cytosol)
   Genes: 1235440.3.1325_8.peg

6. Phosphopantothenate-Cysteine Ligase, EC 6.3.2.-, 6.3.2.5
   D-4-Phosphopantothenate + ATP + L-cysteine => N-((R)-4-Phosphopantothenoyl)-L-cysteine + AMP + H+ + Diphosphate  (cytosol)
   Genes: C775_RS0101620

7. Phosphopantothenoylcysteine Decarboxylase, EC 4.1.1.36
   N-((R)-4-Phosphopantothenoyl)-L-cysteine + H+ => CO2 + Pantetheine 4-phosphate  (cytosol)
   Genes: 1235440.3.325.peg

8. Phosphopantetheine Adenylyltransferase (Ec 2.7.7.3)
   ATP + H+ + Pantetheine 4-phosphate => Dephospho-CoA + Diphosphate  (cytosol)
   Genes: 1235440.3.262_15.peg

9. Dephospho Coenzyme A Kinase, EC 2.7.1.24
   ATP + Dephospho-CoA => ADP + CoA + H+  (cytosol)
   Genes: 1235440.3.2377_12.peg

10. ATP:Pantothenate 4-Phosphotransferase, EC 2.7.1.33
   ATP + pantetheine <=> ADP + H+ + Pantetheine 4-phosphate  (cytosol)
   Genes: 1235440.3.1325_8.peg

11. (R)-4-Phosphopantothenate:L-Cysteine Ligase Ec:6.3.2.5
   D-4-Phosphopantothenate + CTP + L-cysteine => N-((R)-4-Phosphopantothenoyl)-L-cysteine + CMP + H+ + Diphosphate  (cytosol)
   Genes: 1235440.3.325.peg

Genes: C775_RS0106290, C775_RS0111270, WP_017465186.1, 1235440.3.2377_12.peg, 1235440.3.2302.peg, 1235440.3.869.peg, 1235440.3.2303.peg, 1235440.3.2304.peg, 1235440.3.1325_8.peg, 1235440.3.325.peg, C775_RS0101620, 1235440.3.262_15.peg